isopropanol biosynthesis (engineered) in an organism or community that the file does not name
Subsystem of TRUNC_100 (petemeng/metagenomics-best-practices), a genome-scale metabolic model of an organism or community that the file does not name. It holds 20 reactions and 2 genes.

1. Succinyl-CoA:acetyl-CoA C-acyltransferase (rxn00598_c0), EC 2.3.1.16, 2.3.1.9
   CoA + 3-Oxoadipyl-CoA → Acetyl-CoA + Succinyl-CoA  (cytosol)
   Genes: TRUNC_100__k141_18579_16 or TRUNC_100__k141_56029_11

2. Acetyl-CoA:acetyl-CoA C-acetyltransferase (rxn00178_c0), EC 2.3.1.16, 2.3.1.9
   2 Acetyl-CoA ⇌ CoA + Acetoacetyl-CoA  (cytosol)
   Genes: TRUNC_100__k141_18579_16 or TRUNC_100__k141_56029_11

3. acetyl-CoA:propanoyl-CoA 2-C-acetyltransferase (rxn00676_c0), EC 2.3.1.16, 2.3.1.9
   Acetyl-CoA + Propionyl-CoA ⇌ CoA + 2-Methylacetoacetyl-CoA  (cytosol)
   Genes: TRUNC_100__k141_18579_16 or TRUNC_100__k141_56029_11

4. butanoyl-CoA:acetyl-CoA C-butanoyltransferase (rxn00874_c0), EC 2.3.1.16, 2.3.1.9
   Acetyl-CoA + Butyryl-CoA ⇌ CoA + 3-Oxohexanoyl-CoA  (cytosol)
   Genes: TRUNC_100__k141_18579_16 or TRUNC_100__k141_56029_11

5. Octanoyl-CoA:acetyl-CoA C-acyltransferase (rxn02680_c0), EC 2.3.1.16, 2.3.1.9
   Acetyl-CoA + Octanoyl-CoA ⇌ CoA + 3-Oxodecanoyl-CoA  (cytosol)
   Genes: TRUNC_100__k141_18579_16 or TRUNC_100__k141_56029_11

6. myristoyl-CoA:acetylCoA C-myristoyltransferase (rxn02804_c0), EC 2.3.1.16, 2.3.1.9
   Acetyl-CoA + Myristoyl-CoA ⇌ CoA + 3-Oxopalmitoyl-CoA  (cytosol)
   Genes: TRUNC_100__k141_18579_16 or TRUNC_100__k141_56029_11

7. Decanoyl-CoA:acetyl-CoA C-acyltransferase (rxn03243_c0), EC 2.3.1.16, 2.3.1.9
   Acetyl-CoA + Decanoyl-CoA ⇌ CoA + 3-Oxododecanoyl-CoA  (cytosol)
   Genes: TRUNC_100__k141_18579_16 or TRUNC_100__k141_56029_11

8. Hexanoyl-CoA:acetyl-CoA C-acyltransferase (rxn03248_c0), EC 2.3.1.16, 2.3.1.9
   Acetyl-CoA + Hexanoyl-CoA ⇌ CoA + 3-Oxooctanoyl-CoA  (cytosol)
   Genes: TRUNC_100__k141_18579_16 or TRUNC_100__k141_56029_11

9. rxn03796 (rxn03796_c0), EC 2.3.1.16, 2.3.1.9
   CoA + Benzoyl acetyl-CoA ⇌ H+ + Acetyl-CoA + Benzoyl-CoA  (cytosol)
   Genes: TRUNC_100__k141_18579_16 or TRUNC_100__k141_56029_11

10. Acyl-CoA:acetyl-CoA C-acyltransferase (rxn05831_c0), EC 2.3.1.16, 2.3.1.9
   Acetyl-CoA + Acyl-CoA ⇌ CoA + 3-Oxoacyl-CoA  (cytosol)
   Genes: TRUNC_100__k141_18579_16 or TRUNC_100__k141_56029_11

11. Lauroyl-CoA:acetyl-CoA C-acyltransferase (rxn06510_c0), EC 2.3.1.16, 2.3.1.9
   Acetyl-CoA + Lauroyl-CoA ⇌ CoA + 3-Oxotetradecanoyl-CoA  (cytosol)
   Genes: TRUNC_100__k141_18579_16 or TRUNC_100__k141_56029_11

12. rxn07681 (rxn07681_c0), EC 2.3.1.16, 2.3.1.9
   Acetyl-CoA + OPC6-CoA ⇌ CoA + 3-Oxo-OPC8-CoA  (cytosol)
   Genes: TRUNC_100__k141_18579_16 or TRUNC_100__k141_56029_11

13. rxn07685 (rxn07685_c0), EC 2.3.1.16, 2.3.1.9
   Acetyl-CoA + OPC4-CoA ⇌ CoA + 3-Oxo-OPC6-CoA  (cytosol)
   Genes: TRUNC_100__k141_18579_16 or TRUNC_100__k141_56029_11

14. rxn07689 (rxn07689_c0), EC 2.3.1.16, 2.3.1.9
   Acetyl-CoA + (+)-7-Isojasmonic acid CoA ⇌ CoA + 3-Oxo-OPC4-CoA  (cytosol)
   Genes: TRUNC_100__k141_18579_16 or TRUNC_100__k141_56029_11

15. rxn07727 (rxn07727_c0), EC 2.3.1.16, 2.3.1.9
   Acetyl-CoA + (4Z,7Z,10Z,13Z,16Z,19Z)-Docosahexaenoyl-CoA ⇌ CoA + (6Z,9Z,12Z,15Z,18Z,21Z)-3-Oxotetracosahexa-6,9,12,15,18,21-enoyl-CoA  (cytosol)
   Genes: TRUNC_100__k141_18579_16 or TRUNC_100__k141_56029_11

16. rxn07743 (rxn07743_c0), EC 2.3.1.16, 2.3.1.9
   Acetyl-CoA + (4Z,7Z,10Z,13Z,16Z)-Docosapentaenoyl-CoA ⇌ CoA + (6Z,9Z,12Z,15Z,18Z)-3-Oxotetracosapenta-6,9,12,15,18-enoyl-CoA  (cytosol)
   Genes: TRUNC_100__k141_18579_16 or TRUNC_100__k141_56029_11

17. 7-methyl-3-oxo-6-octenoyl-CoA:acetyl-CoA C-acyltransferase (rxn07880_c0), EC 2.3.1.16, 2.3.1.9
   CoA + 7-Methyl-3-oxo-6-octenoyl-CoA ⇌ Acetyl-CoA + 5-Methylhex-4-enoyl-CoA  (cytosol)
   Genes: TRUNC_100__k141_18579_16 or TRUNC_100__k141_56029_11

18. 3-methylcrotonyl-CoA:acetyl-CoA C-acyltransferase (rxn07884_c0), EC 2.3.1.16, 2.3.1.9
   CoA + 5-Methyl-3-oxo-4-hexenoyl-CoA ⇌ H+ + Acetyl-CoA + Dimethylacryloyl-CoA  (cytosol)
   Genes: TRUNC_100__k141_18579_16 or TRUNC_100__k141_56029_11

19. acetyl-CoA C-acyltransferase, putative / 3-ketoacyl-CoA thiolase, putative (rxn03288_c0), EC 2.3.1.16, 2.3.1.9
   CoA + 3alpha,7alpha-Dihydroxy-5beta-24-oxocholestanoyl-CoA → Propionyl-CoA + Chenodeoxyglycocholoyl-CoA  (cytosol)
   Genes: TRUNC_100__k141_18579_16 or TRUNC_100__k141_56029_11

20. 3-ketoacyl-CoA thiolase (rxn08767_c0), EC 2.3.1.16, 2.3.1.9
   CoA + 3-Oxostearoyl-CoA → H+ + Acetyl-CoA + Palmitoyl-CoA  (cytosol)
   Genes: TRUNC_100__k141_18579_16 or TRUNC_100__k141_56029_11